One subsystem of AGORA2 Enterococcus faecalis T17, a genome-scale metabolic model of Enterococcus faecalis T17, version 2.01: 4 reactions and 4 genes.

1. Alanyl Aminopeptidase (Cys-Gly), EC 3.4.11.1, 3.4.11.2, 3.4.11.23, 3.4.13.-, 3.4.13.18
   L-cysteinylglycine + Water -> L-cysteine + Glycine  (cytosol)
   Genes: WMQ_RS13670 or WMQ_RS08315

2. Gamma-Glutamylcysteine Synthetase, EC 6.3.2.2
   ATP + L-cysteine + L-glutamate -> ADP + gamma-L-Glutamyl-L-cysteine + proton + hydrogenphosphate  (cytosol)
   Genes: WMQ_RS16970

3. Glutathione Synthetase, EC 6.3.2.3
   ATP + gamma-L-Glutamyl-L-cysteine + Glycine -> ADP + Reduced glutathione + proton + hydrogenphosphate  (cytosol)
   Genes: WMQ_RS16970

4. glutathione disulfide reductase, EC 1.8.1.7
   2 Reduced glutathione + Nicotinamide adenine dinucleotide phosphate <-> Oxidized glutathione + proton + Nicotinamide adenine dinucleotide phosphate - reduced  (cytosol)
   Genes: WMQ_RS17740

Subsystem: Glutathione metabolism